PHAs Metabolism in an organism or community that the file does not name
Subsystem of SRR9205930.asm1 (Gibbons-Lab/2021_microbiome_course_data), a genome-scale metabolic model of an organism or community that the file does not name. It holds 72 reactions and 3 genes.
The model file names no subsystems; reactions are grouped by the subsystem or pathway that their identifiers have in BiGG, VMH, KEGG or MetaCyc, so a group may be only a fragment of its pathway.

reaction | equation | compartment | EC | gene rule | PMID
3HAACOAT80: 3 Hydroxyacyl ACPCoA Transacylase | (R)-3-Hydroxyoctanoyl-[acyl-carrier protein] + CoA <=> Acyl carrier protein + (R)-Hydroxyoctanoyl-CoA | cytosol | - | - | -
RECOAH3: 3 hydroxyacyl Coa dehydratase   3R  3 hydroxyoctanoyl CoA | (R)-Hydroxyoctanoyl-CoA <=> H2O + Trans-Oct-2-enoyl-CoA | cytosol | - | - | -
RHACOAE80: R hydroxy acyl CoA thioesterase  C80 | (R)-Hydroxyoctanoyl-CoA + H2O => 3 hydroxyoctanoic acid + CoA + H+ | cytosol | - | - | -
ACSPHAC80: R 3 Hydroxyacid Acyl CoA Synthetase  C80 | 3 hydroxyoctanoic acid + ATP + CoA => (R)-Hydroxyoctanoyl-CoA + AMP + Diphosphate | cytosol | - | k141_60_73 or k141_62_28 | -
RHACOAR80: 3R  3 Hydroxyacyl CoANADP oxidoreductase | 3-Oxooctanoyl-CoA + H+ + NADPH <=> (R)-Hydroxyoctanoyl-CoA + NADP+ | cytosol | 1.1.1.36 | k141_29_19 | -
ACSPHAC40: R 3 Hydroxyacid Acyl CoA Synthetase  C40 | ATP + (R)-3-Hydroxybutanoate + CoA => (R)-3-Hydroxybutyryl-CoA + AMP + Diphosphate | cytosol | - | k141_60_73 or k141_62_28 | -
RHACOAR100: 3R  3 Hydroxyacyl CoANADP oxidoreductase | 3-Oxodecanoyl-CoA + H+ + NADPH <=> (R)-Hydroxydecanoyl-CoA + NADP+ | cytosol | 1.1.1.36 | k141_29_19 | -
RHACOAE100: R hydroxy acyl CoA thioesterase  C100 | (R)-Hydroxydecanoyl-CoA + H2O => 3 hydroxydecanoic acid + CoA + H+ | cytosol | - | - | -
ACSPHAC100: R 3 Hydroxyacid Acyl CoA Synthetase  C100 | 3 hydroxydecanoic acid + ATP + CoA => (R)-Hydroxydecanoyl-CoA + AMP + Diphosphate | cytosol | - | k141_60_73 or k141_62_28 | -
RHACOAR120: R  Hydroxyacyl CoANADP oxidoreductase | 3-Oxododecanoyl-CoA + H+ + NADPH <=> (R)-3-Hydroxydodecanoyl-CoA + NADP+ | cytosol | - | k141_29_19 | -
RHACOAE120: R hydroxy acyl CoA thioesterase  C120 | (R)-3-Hydroxydodecanoyl-CoA + H2O => 3 Hydroxydodecanoic acid + CoA + H+ | cytosol | - | - | -
ACSPHAC120: R 3 Hydroxyacid Acyl CoA Synthetase  C120 | 3 Hydroxydodecanoic acid + ATP + CoA => (R)-3-Hydroxydodecanoyl-CoA + AMP + Diphosphate | cytosol | - | k141_60_73 or k141_62_28 | -
RHACOAR121d5: R  Hydroxyacyl CoANADP oxidoreductase | 3 oxo 5Z dodedecenyl CoA + H+ + NADPH <=> (R)-Hydroxydodecanoyl-5-en-CoA + NADP+ | cytosol | - | k141_29_19 | -
RHACOAE121: R hydroxy acyl CoA thioesterase  C121 | (R)-Hydroxydodecanoyl-5-en-CoA + H2O => 3 Hydroxydodecanoic 5 en acid + CoA + H+ | cytosol | - | - | -
ACSPHAC121: R 3 Hydroxyacid Acyl CoA Synthetase  C121 | 3 Hydroxydodecanoic 5 en acid + ATP + CoA => (R)-Hydroxydodecanoyl-5-en-CoA + AMP + Diphosphate | cytosol | - | k141_60_73 or k141_62_28 | -
RHACOAR121d6: R  Hydroxyacyl CoANADP oxidoreductase | 3 oxo 6Z dodedecenyl CoA + H+ + NADPH <=> 3 hydroxy 6Z dodedecenyl CoA + NADP+ | cytosol | - | k141_29_19 | -
RHACOAE121d6: R hydroxy acyl CoA thioesterase  C121d6 | 3 hydroxy 6Z dodedecenyl CoA + H2O => 3 Hydroxydodecanoic 6 en acid + CoA + H+ | cytosol | - | - | -
ACSPHAC121d6: R 3 Hydroxyacid Acyl CoA Synthetase  C121d6 | 3 Hydroxydodecanoic 6 en acid + ATP + CoA => 3 hydroxy 6Z dodedecenyl CoA + AMP + Diphosphate | cytosol | - | k141_60_73 or k141_62_28 | -
RHACOAR140: 3R  3 Hydroxyacyl CoANADP oxidoreductase | 3-Oxotetradecanoyl-CoA + H+ + NADPH <=> (R)-3-hydroxytetradecanoyl-coa + NADP+ | cytosol | 1.1.1.36 | k141_29_19 | -
RHACOAE140: R hydroxy acyl CoA thioesterase  C140 | (R)-3-hydroxytetradecanoyl-coa + H2O => 3 Hydroxytetradecanoic acid + CoA + H+ | cytosol | - | - | -
ACSPHAC140: R 3 Hydroxyacid Acyl CoA Synthetase  C140 | 3 Hydroxytetradecanoic acid + ATP + CoA => (R)-3-hydroxytetradecanoyl-coa + AMP + Diphosphate | cytosol | - | k141_60_73 or k141_62_28 | -
RHACOAR141d5: R  Hydroxyacyl CoANADP oxidoreductase | 3 oxo 5Z tetradecenyl CoA + H+ + NADPH <=> 3 hydroxy 5Z tetradecenyl CoA + NADP+ | cytosol | - | k141_29_19 | -
RHACOAE141d5: R hydroxy acyl CoA thioesterase  C141 | 3 hydroxy 5Z tetradecenyl CoA + H2O => 3 hydroxy 5Z tetradecenic acid + CoA + H+ | cytosol | - | - | -
ACSPHAC141d5: R 3 Hydroxyacid Acyl CoA Synthetase  C141 | 3 hydroxy 5Z tetradecenic acid + ATP + CoA => 3 hydroxy 5Z tetradecenyl CoA + AMP + Diphosphate | cytosol | - | k141_60_73 or k141_62_28 | -
RHACOAR141d7: R  Hydroxyacyl CoANADP oxidoreductase | 3 oxo 7Z tetradecenyl CoA + H+ + NADPH <=> (R)-3-hydroxy-cis-myristol-7-eoyl-CoA + NADP+ | cytosol | - | k141_29_19 | -
RHACOAE141: R hydroxy acyl CoA thioesterase  C141 | (R)-3-hydroxy-cis-myristol-7-eoyl-CoA + H2O => 3 hydroxy cis myristol 7 en + CoA + H+ | cytosol | - | - | -
ACSPHAC141: R 3 Hydroxyacid Acyl CoA Synthetase  C141 | 3 hydroxy cis myristol 7 en + ATP + CoA => (R)-3-hydroxy-cis-myristol-7-eoyl-CoA + AMP + Diphosphate | cytosol | - | k141_60_73 or k141_62_28 | -
RHACOAR142: R  Hydroxyacyl CoANADP oxidoreductase | 3 oxo 5Z 8Z tetradec dienyl CoA + H+ + NADPH <=> 3 hydroxy 5Z 8Z tetradecedienyl CoA + NADP+ | cytosol | - | k141_29_19 | -
RHACOAE142: R hydroxy acyl CoA thioesterase  C142 | 3 hydroxy 5Z 8Z tetradecedienyl CoA + H2O => 3 hydroxy 5Z 8Z tetradecedienic acid + CoA + H+ | cytosol | - | - | -
ACSPHAC142: R 3 Hydroxyacid Acyl CoA Synthetase  C142 | 3 hydroxy 5Z 8Z tetradecedienic acid + ATP + CoA => 3 hydroxy 5Z 8Z tetradecedienyl CoA + AMP + Diphosphate | cytosol | - | k141_60_73 or k141_62_28 | -
RHACOAR60: 3R  3 Hydroxyacyl CoANADP oxidoreductase | 3-Oxohexanoyl-CoA + H+ + NADPH <=> (R)-Hydroxyhexanoyl-CoA + NADP+ | cytosol | 1.1.1.36 | k141_29_19 | -
RHACOAE60: R hydroxy acyl CoA thioesterase  C60 | (R)-Hydroxyhexanoyl-CoA + H2O => 3 hydroxyhexanoic acid + CoA + H+ | cytosol | - | - | -
ACSPHAC60: R 3 Hydroxyacid Acyl CoA Synthetase  C60 | 3 hydroxyhexanoic acid + ATP + CoA => (R)-Hydroxyhexanoyl-CoA + AMP + Diphosphate | cytosol | - | k141_60_73 or k141_62_28 | -
RHACOAR70: 3R  3 Hydroxyacyl CoANADP oxidoreductase | 3 oxoheptanoyl CoA + H+ + NADPH <=> 3 Hydroxyheptanoyl CoA + NADP+ | cytosol | - | k141_29_19 | -
RHACOAE70: R hydroxy acyl CoA thioesterase  C70 | 3 Hydroxyheptanoyl CoA + H2O => 3 hydroxyheptanoic acid + CoA + H+ | cytosol | - | - | -
ACSPHAC70: R 3 Hydroxyacid Acyl CoA Synthetase  C70 | 3 hydroxyheptanoic acid + ATP + CoA => 3 Hydroxyheptanoyl CoA + AMP + Diphosphate | cytosol | - | k141_60_73 or k141_62_28 | -
RHACOAR90: 3R  3 Hydroxyacyl CoANADP oxidoreductase | 3 Oxononanoyl CoA + H+ + NADPH <=> 3 Hydroxynonanoyl CoA + NADP+ | cytosol | - | k141_29_19 | -
RHACOAE90: R hydroxy acyl CoA thioesterase  C90 | 3 Hydroxynonanoyl CoA + H2O => 3 hydroxynonanoic acid + CoA + H+ | cytosol | - | - | -
ACSPHAC90: R 3 Hydroxyacid Acyl CoA Synthetase  C90 | 3 hydroxynonanoic acid + ATP + CoA => 3 Hydroxynonanoyl CoA + AMP + Diphosphate | cytosol | - | k141_60_73 or k141_62_28 | -
RHACOARP100: R  Hydroxyacyl CoANADP oxidoreductase | 3 Oxophenyldecanoyl CoA + H+ + NADPH <=> 3 Hydroxyphenyldecanoyl CoA + NADP+ | cytosol | - | k141_29_19 | -
RHACOAEP100: R hydroxy phenyl acyl CoA thioesterase  Phenyl C100 | 3 Hydroxyphenyldecanoyl CoA + H2O => 3 Hydroxy 10 phenyldecanoic acid + CoA + H+ | cytosol | - | - | -
ACSPHACP100: R 3 Hydroxyacid Acyl CoA Synthetase  Phenyl C100 | 3 Hydroxy 10 phenyldecanoic acid + ATP + CoA => 3 Hydroxyphenyldecanoyl CoA + AMP + Diphosphate | cytosol | - | k141_60_73 | -
RHACOARP40: R  Hydroxyacyl CoANADP oxidoreductase | 3 Oxophenylbutanoyl CoA + H+ + NADPH <=> 3 Hydroxyphenylbutanoyl CoA + NADP+ | cytosol | - | k141_29_19 | -
RHACOAEP40: R hydroxy phenyl acyl CoA thioesterase  Phenyl C40 | 3 Hydroxyphenylbutanoyl CoA + H2O => 3 Hydroxyphenylbutanoic acid + CoA + H+ | cytosol | - | - | -
ACSPHACP40: R 3 Hydroxyacid Acyl CoA Synthetase  Phenyl C40 | 3 Hydroxyphenylbutanoic acid + ATP + CoA => 3 Hydroxyphenylbutanoyl CoA + AMP + Diphosphate | cytosol | - | k141_60_73 | -
RHACOARP50: R  Hydroxyacyl CoANADP oxidoreductase | 3 Oxophenylpentanoyl CoA + H+ + NADPH <=> 3 Hydroxyphenylpentanoyl CoA + NADP+ | cytosol | - | k141_29_19 | -
RHACOAEP50: R hydroxy phenyl acyl CoA thioesterase  Phenyl C50 | 3 Hydroxyphenylpentanoyl CoA + H2O => 3 Hydroxy 5 phenylpentanoic acic + CoA + H+ | cytosol | - | - | -
ACSPHACP50: R 3 Hydroxyacid Acyl CoA Synthetase  Phenyl C50 | 3 Hydroxy 5 phenylpentanoic acic + ATP + CoA => 3 Hydroxyphenylpentanoyl CoA + AMP + Diphosphate | cytosol | - | k141_60_73 | -
RHACOARP60: R  Hydroxyacyl CoANADP oxidoreductase | 3 Oxophenylhexanoyl CoA + H+ + NADPH <=> 3 Hydroxyphenylhexanoyl CoA + NADP+ | cytosol | - | k141_29_19 | -
RHACOAEP60: R hydroxy phenyl acyl CoA thioesterase  Phenyl C60 | 3 Hydroxyphenylhexanoyl CoA + H2O => 3 Hydroxy 6 phenylhexanoic acid + CoA + H+ | cytosol | - | - | -
ACSPHACP60: R 3 Hydroxyacid Acyl CoA Synthetase  Phenyl C60 | 3 Hydroxy 6 phenylhexanoic acid + ATP + CoA => 3 Hydroxyphenylhexanoyl CoA + AMP + Diphosphate | cytosol | - | k141_60_73 | -
RHACOARP70: R  Hydroxyacyl CoANADP oxidoreductase | 3 Oxophenylheptanoyl CoA + H+ + NADPH <=> 3 Hydroxyphenylheptanoyl CoA + NADP+ | cytosol | - | k141_29_19 | -
RHACOAEP70: R hydroxy phenyl acyl CoA thioesterase  Phenyl C70 | 3 Hydroxyphenylheptanoyl CoA + H2O => 3 Hydroxy 7 phenylheptanoic acid + CoA + H+ | cytosol | - | - | -
ACSPHACP70: R 3 Hydroxyacid Acyl CoA Synthetase  Phenyl C70 | 3 Hydroxy 7 phenylheptanoic acid + ATP + CoA => 3 Hydroxyphenylheptanoyl CoA + AMP + Diphosphate | cytosol | - | k141_60_73 | -
RHACOARP80: R  Hydroxyacyl CoANADP oxidoreductase | 3 Oxophenyloctanoyl CoA + H+ + NADPH <=> 3 Hydroxyphenyloctanoyl CoA + NADP+ | cytosol | - | k141_29_19 | -
RHACOAEP80: R hydroxy phenyl acyl CoA thioesterase  Phenyl C80 | 3 Hydroxyphenyloctanoyl CoA + H2O => 3 Hydroxy 8 phenyloctanoic acid + CoA + H+ | cytosol | - | - | -
ACSPHACP80: R 3 Hydroxyacid Acyl CoA Synthetase  Phenyl C80 | 3 Hydroxy 8 phenyloctanoic acid + ATP + CoA => 3 Hydroxyphenyloctanoyl CoA + AMP + Diphosphate | cytosol | - | k141_60_73 | -
RHACOARP90: R  Hydroxyacyl CoANADP oxidoreductase | 3 Oxophenylnonanoyl CoA + H+ + NADPH <=> 3 Hydroxyphenylnonanoyl CoA + NADP+ | cytosol | - | k141_29_19 | -
RHACOAEP90: R hydroxy phenyl acyl CoA thioesterase  Phenyl C90 | 3 Hydroxyphenylnonanoyl CoA + H2O => 3 Hydroxy 9 phenylnonanoic acid + CoA + H+ | cytosol | - | - | -
ACSPHACP90: R 3 Hydroxyacid Acyl CoA Synthetase  Phenyl C90 | 3 Hydroxy 9 phenylnonanoic acid + ATP + CoA => 3 Hydroxyphenylnonanoyl CoA + AMP + Diphosphate | cytosol | - | k141_60_73 | -
RHACOART60: R  Hydroxyacyl CoANADP oxidoreductase | 3 Oxo 6 acetylthiohexanoyl CoA + H+ + NADPH <=> 3 Hydroxy 6 acetylthiohexanoyl CoA + NADP+ | cytosol | - | k141_29_19 | -
RHACOAET60: R hydroxy acetylthio acyl CoA thioesterase  Acetylthio C60 | 3 Hydroxy 6 acetylthiohexanoyl CoA + H2O => 3 Hydroxy 6acetylthiohexanoic acid + CoA + H+ | cytosol | - | - | -
ACSPHACT60: R 3 Hydroxyacid Acyl CoA Synthetase  Acetylthio C60 | 3 Hydroxy 6acetylthiohexanoic acid + ATP + CoA => 3 Hydroxy 6 acetylthiohexanoyl CoA + AMP + Diphosphate | cytosol | - | k141_60_73 | -
ACSPHAC101: R 3 Hydroxyacid Acyl CoA Synthetase  C101 | 3 Hydroxy 4Z decenic acid + ATP + CoA => 3 Hydroxy 4Z decenoyl CoA + AMP + Diphosphate | cytosol | - | k141_60_73 or k141_62_28 | -
RHACOAEP101: R hydroxy phenyl acyl CoA thioesterase  C101 | 3 Hydroxy 4Z decenoyl CoA + H2O => 3 Hydroxy 4Z decenic acid + CoA + H+ | cytosol | - | - | -
ACSPHAC160: R 3 Hydroxyacid Acyl CoA Synthetase  C160 | 3 Hydroxyhexadecanoic acid + ATP + CoA => 3 Hydroxyhexadecanoyl CoA + AMP + Diphosphate | cytosol | - | k141_60_73 or k141_62_28 | -
RHACOAE160: R hydroxy acyl CoA thioesterase  C160 | 3 Hydroxyhexadecanoyl CoA + H2O => 3 Hydroxyhexadecanoic acid + CoA + H+ | cytosol | - | - | -
ACSPHAC50: R 3 Hydroxyacid Acyl CoA Synthetase  C50 | 3 Hydroxypentanoic acid + ATP + CoA => 3 Hydroxpypentoyl CoA + AMP + Diphosphate | cytosol | - | k141_60_73 or k141_62_28 | -
RECOAH8: 3 hydroxyacyl Coa dehydratase   3R  3 hydroxypentanoyl CoA | 3 Hydroxpypentoyl CoA <=> H2O + Pent-2-enoyl-CoA | cytosol | - | - | -
RHACOAE50: R hydroxy acyl CoA thioesterase  C50 | 3 Hydroxpypentoyl CoA + H2O => 3 Hydroxypentanoic acid + CoA + H+ | cytosol | - | - | -
ACSPHACT40: R 3 Hydroxyacid Acyl CoA Synthetase  Acetylthio C40 | 3 Hydroxy 4 acetylthiobutanoic acid + ATP + CoA => 3 Hydroxy 4 acetylthiobutanyl CoA + AMP + Diphosphate | cytosol | - | k141_60_73 | -
RHACOAET40: R hydroxy acetylthio acyl CoA thioesterase  Acetylthio C40 | 3 Hydroxy 4 acetylthiobutanyl CoA + H2O => 3 Hydroxy 4 acetylthiobutanoic acid + CoA + H+ | cytosol | - | - | -

Genes: k141_60_73, k141_62_28, k141_29_19